Aliivibrio_sp_A2_bc49_testmultiplegenomes (TheMEMOLab/SalmonMicrobialGenomeAtlas_SMGA): Glycerophospholipid metabolism (part 1 of 2)
Organism: an organism or community that the file does not name
152 reactions and 29 genes.

- 1,2-Diacyl-sn-glycerol (didodecanoyl, n-C12:0) + ATP → ADP + H+ + 1,2-didodecanoyl-sn-glycerol 3-phosphate in the cytosol. diacylglycerol kinase (n-C12:0), encoded by Aliivibrio_sp._A2_bc49__testmultiplegenomes.RAST.CDS.2000.
- CTP + H+ + 1,2-didodecanoyl-sn-glycerol 3-phosphate → CDP-1,2-didodecanoylglycerol + Diphosphate in the cytosol. CDP-diacylglycerol synthetase (n-C12:0) (EC 2.7.7.41), encoded by Aliivibrio_sp._A2_bc49__testmultiplegenomes.RAST.CDS.294.
- CDP-1,2-didodecanoylglycerol + Glycerol 3-phosphate → CMP + H+ + Phosphatidylglycerophosphate (didodecanoyl, n-C12:0) in the cytosol. Phosphatidylglycerol synthase (n-C12:0) (EC 2.7.8.5), encoded by Aliivibrio_sp._A2_bc49__testmultiplegenomes.RAST.CDS.646.
- H2O + Phosphatidylglycerophosphate (didodecanoyl, n-C12:0) → Phosphatidylglycerol (didodecanoyl, n-C12:0) + phosphate in the cytosol. phosphatidylglycerol phosphate phosphatase (n-C14:0) (EC 3.1.3.27), encoded by Aliivibrio_sp._A2_bc49__testmultiplegenomes.RAST.CDS.1680 or Aliivibrio_sp._A2_bc49__testmultiplegenomes.RAST.CDS.737.
- CDP-1,2-didodecanoylglycerol + L-serine → CMP + H+ + phosphatidylserine (didodecanoyl, n-C12:0) in the cytosol. Phosphatidylserine syntase (n-C12:0) (EC 2.7.8.8), encoded by Aliivibrio_sp._A2_bc49__testmultiplegenomes.RAST.CDS.2573.
- H+ + phosphatidylserine (didodecanoyl, n-C12:0) → CO2 + phosphatidylethanolamine (didodecanoyl, n-C12:0) in the cytosol. Phosphatidylserine decarboxylase (n-C12:0) (EC 4.1.1.65), encoded by Aliivibrio_sp._A2_bc49__testmultiplegenomes.RAST.CDS.2665.
- 1,2-Diacyl-sn-glycerol (ditetradecanoyl, n-C14:0) + ATP → ADP + H+ + 1,2-ditetradecanoyl-sn-glycerol 3-phosphate in the cytosol. diacylglycerol kinase (n-C14:0), encoded by Aliivibrio_sp._A2_bc49__testmultiplegenomes.RAST.CDS.2000.
- CTP + H+ + 1,2-ditetradecanoyl-sn-glycerol 3-phosphate → CDP-1,2-ditetradecanoylglycerol + Diphosphate in the cytosol. CDP-diacylglycerol synthetase (n-C14:0) (EC 2.7.7.41), encoded by Aliivibrio_sp._A2_bc49__testmultiplegenomes.RAST.CDS.294.
- CDP-1,2-ditetradecanoylglycerol + Glycerol 3-phosphate → CMP + H+ + Phosphatidylglycerophosphate (ditetradecanoyl, n-C14:0) in the cytosol. Phosphatidylglycerol synthase (n-C14:0), encoded by Aliivibrio_sp._A2_bc49__testmultiplegenomes.RAST.CDS.646.
- H2O + Phosphatidylglycerophosphate (ditetradecanoyl, n-C14:0) → Phosphatidylglycerol (ditetradecanoyl, n-C14:0) + phosphate in the cytosol. phosphatidylglycerol phosphate phosphatase (n-C14:0), encoded by Aliivibrio_sp._A2_bc49__testmultiplegenomes.RAST.CDS.1680 or Aliivibrio_sp._A2_bc49__testmultiplegenomes.RAST.CDS.737.
- CDP-1,2-ditetradecanoylglycerol + L-serine → CMP + H+ + phosphatidylserine (ditetradecanoyl, n-C14:0) in the cytosol. Phosphatidylserine syntase (n-C14:0), encoded by Aliivibrio_sp._A2_bc49__testmultiplegenomes.RAST.CDS.2573.
- H+ + phosphatidylserine (ditetradecanoyl, n-C14:0) → CO2 + phosphatidylethanolamine (ditetradecanoyl, n-C14:0) in the cytosol. Phosphatidylserine decarboxylase (n-C14:0), encoded by Aliivibrio_sp._A2_bc49__testmultiplegenomes.RAST.CDS.2665.
- 1,2-Diacyl-sn-glycerol (ditetradec-7-enoyl, n-C14:1) + ATP → ADP + H+ + 1,2-ditetradec-7-enoyl-sn-glycerol 3-phosphate in the cytosol. diacylglycerol kinase (n-C14:1), encoded by Aliivibrio_sp._A2_bc49__testmultiplegenomes.RAST.CDS.2000.
- CTP + H+ + 1,2-ditetradec-7-enoyl-sn-glycerol 3-phosphate → CDP-1,2-ditetradec-7-enoylglycerol + Diphosphate in the cytosol. CDP-diacylglycerol synthetase (n-C14:1) (EC 2.7.7.41), encoded by Aliivibrio_sp._A2_bc49__testmultiplegenomes.RAST.CDS.294.
- CDP-1,2-ditetradec-7-enoylglycerol + Glycerol 3-phosphate → CMP + H+ + Phosphatidylglycerophosphate (ditetradec-7-enoyl, n-C14:1) in the cytosol. Phosphatidylglycerol synthase (n-C14:1), encoded by Aliivibrio_sp._A2_bc49__testmultiplegenomes.RAST.CDS.646.
- H2O + Phosphatidylglycerophosphate (ditetradec-7-enoyl, n-C14:1) → Phosphatidylglycerol (ditetradec-7-enoyl, n-C14:1) + phosphate in the cytosol. phosphatidylglycerol phosphate phosphatase (n-C14:1), encoded by Aliivibrio_sp._A2_bc49__testmultiplegenomes.RAST.CDS.1680 or Aliivibrio_sp._A2_bc49__testmultiplegenomes.RAST.CDS.737.
- CDP-1,2-ditetradec-7-enoylglycerol + L-serine → CMP + H+ + phosphatidylserine (ditetradec-7-enoyl, n-C14:1) in the cytosol. Phosphatidylserine syntase (n-C14:1), encoded by Aliivibrio_sp._A2_bc49__testmultiplegenomes.RAST.CDS.2573.
- H+ + phosphatidylserine (ditetradec-7-enoyl, n-C14:1) → CO2 + phosphatidylethanolamine (ditetradec-7-enoyl, n-C14:1) in the cytosol. Phosphatidylserine decarboxylase (n-C14:1), encoded by Aliivibrio_sp._A2_bc49__testmultiplegenomes.RAST.CDS.2665.
- 1,2-Diacyl-sn-glycerol (dihexadecanoyl, n-C16:0) + ATP → ADP + H+ + 1,2-dihexadecanoyl-sn-glycerol 3-phosphate in the cytosol. diacylglycerol kinase (n-C16:0) (EC 2.7.1.107), encoded by Aliivibrio_sp._A2_bc49__testmultiplegenomes.RAST.CDS.2000.
- CTP + H+ + 1,2-dihexadecanoyl-sn-glycerol 3-phosphate → CDP-1,2-dihexadecanoylglycerol + Diphosphate in the cytosol. CDP-diacylglycerol synthetase (n-C16:0) (EC 2.7.7.41), encoded by Aliivibrio_sp._A2_bc49__testmultiplegenomes.RAST.CDS.294.
- CDP-1,2-dihexadecanoylglycerol + Glycerol 3-phosphate → CMP + H+ + Phosphatidylglycerophosphate (dihexadecanoyl, n-C16:0) in the cytosol. Phosphatidylglycerol synthase (n-C16:0) (EC 2.7.8.5), encoded by Aliivibrio_sp._A2_bc49__testmultiplegenomes.RAST.CDS.646.
- H2O + Phosphatidylglycerophosphate (dihexadecanoyl, n-C16:0) → Phosphatidylglycerol (dihexadecanoyl, n-C16:0) + phosphate in the cytosol. phosphatidylglycerol phosphate phosphatase (n-C16:0) (EC 3.1.3.27), encoded by Aliivibrio_sp._A2_bc49__testmultiplegenomes.RAST.CDS.1680 or Aliivibrio_sp._A2_bc49__testmultiplegenomes.RAST.CDS.737.
- CDP-1,2-dihexadecanoylglycerol + L-serine → CMP + H+ + phosphatidylserine (dihexadecanoyl, n-C16:0) in the cytosol. Phosphatidylserine syntase (n-C16:0) (EC 2.7.8.8), encoded by Aliivibrio_sp._A2_bc49__testmultiplegenomes.RAST.CDS.2573.
- H+ + phosphatidylserine (dihexadecanoyl, n-C16:0) → CO2 + phosphatidylethanolamine (dihexadecanoyl, n-C16:0) in the cytosol. Phosphatidylserine decarboxylase (n-C16:0) (EC 4.1.1.65), encoded by Aliivibrio_sp._A2_bc49__testmultiplegenomes.RAST.CDS.2665.
- 1,2-Diacyl-sn-glycerol (dihexadec-9-enoyl, n-C16:1) + ATP → ADP + H+ + 1,2-dihexadec-9-enoyl-sn-glycerol 3-phosphate in the cytosol. diacylglycerol kinase (n-C16:1), encoded by Aliivibrio_sp._A2_bc49__testmultiplegenomes.RAST.CDS.2000.
- CTP + H+ + 1,2-dihexadec-9-enoyl-sn-glycerol 3-phosphate → CDP-1,2-dihexadec-9-enoylglycerol + Diphosphate in the cytosol. CDP-diacylglycerol synthetase (n-C16:1) (EC 2.7.7.41), encoded by Aliivibrio_sp._A2_bc49__testmultiplegenomes.RAST.CDS.294.
- CDP-1,2-dihexadec-9-enoylglycerol + Glycerol 3-phosphate → CMP + H+ + Phosphatidylglycerophosphate (dihexadec-9-enoyl, n-C16:1) in the cytosol. Phosphatidylglycerol synthase (n-C16:1) (EC 2.7.8.5), encoded by Aliivibrio_sp._A2_bc49__testmultiplegenomes.RAST.CDS.646.
- H2O + Phosphatidylglycerophosphate (dihexadec-9-enoyl, n-C16:1) → Phosphatidylglycerol (dihexadec-9-enoyl, n-C16:1) + phosphate in the cytosol. phosphatidylglycerol phosphate phosphatase (n-C16:1) (EC 3.1.3.27), encoded by Aliivibrio_sp._A2_bc49__testmultiplegenomes.RAST.CDS.1680 or Aliivibrio_sp._A2_bc49__testmultiplegenomes.RAST.CDS.737.
- CDP-1,2-dihexadec-9-enoylglycerol + L-serine → CMP + H+ + phosphatidylserine (dihexadec-9-enoyl, n-C16:1) in the cytosol. Phosphatidylserine syntase (n-C16:1) (EC 2.7.8.8), encoded by Aliivibrio_sp._A2_bc49__testmultiplegenomes.RAST.CDS.2573.
- H+ + phosphatidylserine (dihexadec-9-enoyl, n-C16:1) → CO2 + phosphatidylethanolamine (dihexadec-9enoyl, n-C16:1) in the cytosol. Phosphatidylserine decarboxylase (n-C16:1) (EC 4.1.1.65), encoded by Aliivibrio_sp._A2_bc49__testmultiplegenomes.RAST.CDS.2665.
- 1,2-Diacyl-sn-glycerol (dioctadecanoyl, n-C18:0) + ATP → ADP + H+ + 1,2-dioctadecanoyl-sn-glycerol 3-phosphate in the cytosol. diacylglycerol kinase (n-C18:0), encoded by Aliivibrio_sp._A2_bc49__testmultiplegenomes.RAST.CDS.2000.
- CTP + H+ + 1,2-dioctadecanoyl-sn-glycerol 3-phosphate → CDP-1,2-dioctadecanoylglycerol + Diphosphate in the cytosol. CDP-diacylglycerol synthetase (n-C18:0) (EC 2.7.7.41), encoded by Aliivibrio_sp._A2_bc49__testmultiplegenomes.RAST.CDS.294.
- CDP-1,2-dioctadecanoylglycerol + Glycerol 3-phosphate → CMP + H+ + Phosphatidylglycerophosphate (dioctadecanoyl, n-C18:0) in the cytosol. Phosphatidylglycerol synthase (n-C18:0) (EC 2.7.8.5), encoded by Aliivibrio_sp._A2_bc49__testmultiplegenomes.RAST.CDS.646.
- H2O + Phosphatidylglycerophosphate (dioctadecanoyl, n-C18:0) → Phosphatidylglycerol (dioctadecanoyl, n-C18:0) + phosphate in the cytosol. phosphatidylglycerol phosphate phosphatase (n-C18:0) (EC 3.1.3.27), encoded by Aliivibrio_sp._A2_bc49__testmultiplegenomes.RAST.CDS.1680 or Aliivibrio_sp._A2_bc49__testmultiplegenomes.RAST.CDS.737.
- 2 Phosphatidylglycerol (dioctadecanoyl, n-C18:0) ⇌ cardiolipin (tetraoctadecanoyl, n-C18:0) + Glycerol in the cytosol. stearoyl-cardiolipin synthase, no gene assigned.
- ATP + Glycerol → ADP + Glycerol 3-phosphate + H+ in the cytosol. Glycerol Kinase (EC 2.7.1.30), encoded by Aliivibrio_sp._A2_bc49__testmultiplegenomes.RAST.CDS.2983.
- Dodecanoyl-ACP (n-C12:0ACP) + Glycerol 3-phosphate → 1-acyl-sn-glycerol 3-phosphate(2-) + acyl carrier protein in the cytosol. glycerol-3-phosphate acyltransferase (C12:0) (EC 2.3.1.15), encoded by Aliivibrio_sp._A2_bc49__testmultiplegenomes.RAST.CDS.2559 or (Aliivibrio_sp._A2_bc49__testmultiplegenomes.RAST.CDS.1532 or Aliivibrio_sp._A2_bc49__testmultiplegenomes.RAST.CDS.524 or Aliivibrio_sp._A2_bc49__testmultiplegenomes.RAST.CDS.1531).
- 1-acyl-sn-glycerol 3-phosphate(2-) + H2O → laurate + Glycerol 3-phosphate + H+ in the cytosol. Lysophospholipase L1 (2-acylglycerophosphotidate, n-C12:0), encoded by (Aliivibrio_sp._A2_bc49__testmultiplegenomes.RAST.CDS.4148 or Aliivibrio_sp._A2_bc49__testmultiplegenomes.RAST.CDS.4099) or (Aliivibrio_sp._A2_bc49__testmultiplegenomes.RAST.CDS.1276 or Aliivibrio_sp._A2_bc49__testmultiplegenomes.RAST.CDS.2522).
- Glycerol 3-phosphate + Myristoyl-ACP (n-C14:0ACP) → 1-tetradecanoyl-sn-glycerol 3-phosphate + acyl carrier protein in the cytosol. glycerol-3-phosphate acyltransferase (C14:0) (EC 2.3.1.15), encoded by Aliivibrio_sp._A2_bc49__testmultiplegenomes.RAST.CDS.2559.
- 1-tetradecanoyl-sn-glycerol 3-phosphate + Myristoyl-ACP (n-C14:0ACP) → acyl carrier protein + 1,2-ditetradecanoyl-sn-glycerol 3-phosphate in the cytosol. 1-tetradecanoyl-sn-glycerol 3-phosphate O-acyltransferase (n-C14:0) (EC 2.3.1.51), encoded by Aliivibrio_sp._A2_bc49__testmultiplegenomes.RAST.CDS.2016 or Aliivibrio_sp._A2_bc49__testmultiplegenomes.RAST.CDS.2017.
- CoA + Palmitoyl-ACP (n-C16:0ACP) ⇌ acyl carrier protein + Palmitoyl-CoA (n-C16:0CoA) in the cytosol. hexadecanoyl-ACP[acyl-carrier-protein] transferase, encoded by Aliivibrio_sp._A2_bc49__testmultiplegenomes.RAST.CDS.521.
- CoA + Octadecanoyl-ACP (n-C18:0ACP) ⇌ acyl carrier protein + Stearoyl-CoA (n-C18:0CoA) in the cytosol. stearyl-ACP[acyl-carrier-protein] transferase, encoded by Aliivibrio_sp._A2_bc49__testmultiplegenomes.RAST.CDS.521.
- CoA + Myristoyl-ACP (n-C14:0ACP) ⇌ acyl carrier protein + Tetradecanoyl-CoA (n-C14:0CoA) in the cytosol. tetradecanoyl-ACP[acyl-carrier-protein] transferase, encoded by Aliivibrio_sp._A2_bc49__testmultiplegenomes.RAST.CDS.521.
- 1-tetradecanoyl-sn-glycerol 3-phosphate + H2O → Glycerol 3-phosphate + H+ + tetradecanoate (n-C14:0) in the cytosol. Lysophospholipase L1 (2-acylglycerophosphotidate, n-C14:0), encoded by (Aliivibrio_sp._A2_bc49__testmultiplegenomes.RAST.CDS.4099 or Aliivibrio_sp._A2_bc49__testmultiplegenomes.RAST.CDS.4148) or (Aliivibrio_sp._A2_bc49__testmultiplegenomes.RAST.CDS.1276 or Aliivibrio_sp._A2_bc49__testmultiplegenomes.RAST.CDS.2522).
- Glycerol 3-phosphate + cis-tetradec-7-enoyl-[acyl-carrier protein] (n-C14:1) → 1-tetradec-7-enoyl-sn-glycerol 3-phosphate + acyl carrier protein in the cytosol. glycerol-3-phosphate acyltransferase (C14:1) (EC 2.3.1.15), encoded by Aliivibrio_sp._A2_bc49__testmultiplegenomes.RAST.CDS.2559 or (Aliivibrio_sp._A2_bc49__testmultiplegenomes.RAST.CDS.1531 or Aliivibrio_sp._A2_bc49__testmultiplegenomes.RAST.CDS.524 or Aliivibrio_sp._A2_bc49__testmultiplegenomes.RAST.CDS.1532).
- 1-tetradec-7-enoyl-sn-glycerol 3-phosphate + H2O → Glycerol 3-phosphate + H+ + tetradecenoate (n-C14:1) in the cytosol. Lysophospholipase L1 (2-acylglycerophosphotidate, n-C14:1), encoded by (Aliivibrio_sp._A2_bc49__testmultiplegenomes.RAST.CDS.4099 or Aliivibrio_sp._A2_bc49__testmultiplegenomes.RAST.CDS.4148) or (Aliivibrio_sp._A2_bc49__testmultiplegenomes.RAST.CDS.2522 or Aliivibrio_sp._A2_bc49__testmultiplegenomes.RAST.CDS.1276).
- Glycerol 3-phosphate + Palmitoyl-ACP (n-C16:0ACP) → 1-hexadecanoyl-sn-glycerol 3-phosphate + acyl carrier protein in the cytosol. glycerol-3-phosphate acyltransferase (C16:0) (EC 2.3.1.15), encoded by Aliivibrio_sp._A2_bc49__testmultiplegenomes.RAST.CDS.2559 or (Aliivibrio_sp._A2_bc49__testmultiplegenomes.RAST.CDS.1531 or Aliivibrio_sp._A2_bc49__testmultiplegenomes.RAST.CDS.524 or Aliivibrio_sp._A2_bc49__testmultiplegenomes.RAST.CDS.1532).
- 1-hexadecanoyl-sn-glycerol 3-phosphate + H2O → Glycerol 3-phosphate + H+ + Hexadecanoate (n-C16:0) in the cytosol. Lysophospholipase L1 (2-acylglycerophosphotidate, n-C16:0), encoded by (Aliivibrio_sp._A2_bc49__testmultiplegenomes.RAST.CDS.4099 or Aliivibrio_sp._A2_bc49__testmultiplegenomes.RAST.CDS.4148) or (Aliivibrio_sp._A2_bc49__testmultiplegenomes.RAST.CDS.2522 or Aliivibrio_sp._A2_bc49__testmultiplegenomes.RAST.CDS.1276).
- Glycerol 3-phosphate + cis-hexadec-9-enoyl-[acyl-carrier protein] (n-C16:1) → 1-hexadec-9-enoyl-sn-glycerol 3-phosphate + acyl carrier protein in the cytosol. glycerol-3-phosphate acyltransferase (C16:1) (EC 2.3.1.15), encoded by Aliivibrio_sp._A2_bc49__testmultiplegenomes.RAST.CDS.2559.
- 1-hexadec-9-enoyl-sn-glycerol 3-phosphate + H2O → Glycerol 3-phosphate + H+ + Hexadecenoate (n-C16:1) in the cytosol. Lysophospholipase L1 (2-acylglycerophosphotidate, n-C16:1), encoded by (Aliivibrio_sp._A2_bc49__testmultiplegenomes.RAST.CDS.4099 or Aliivibrio_sp._A2_bc49__testmultiplegenomes.RAST.CDS.4148) or (Aliivibrio_sp._A2_bc49__testmultiplegenomes.RAST.CDS.1276 or Aliivibrio_sp._A2_bc49__testmultiplegenomes.RAST.CDS.2522).
- Glycerol 3-phosphate + Octadecanoyl-ACP (n-C18:0ACP) → 1-octadecanoyl-sn-glycerol 3-phosphate + acyl carrier protein in the cytosol. glycerol-3-phosphate acyltransferase (C18:0) (EC 2.3.1.15), encoded by Aliivibrio_sp._A2_bc49__testmultiplegenomes.RAST.CDS.2559.
- 1-octadecanoyl-sn-glycerol 3-phosphate + Octadecanoyl-ACP (n-C18:0ACP) → acyl carrier protein + 1,2-dioctadecanoyl-sn-glycerol 3-phosphate in the cytosol. 1-octadecanoyl-sn-glycerol 3-phosphate O-acyltransferase (n-C18:0) (EC 2.3.1.51), no gene assigned.
- H2O + 1,2-dioctadecanoyl-sn-glycerol 3-phosphate → 2-octadecanoyl-sn-glycerol 3-phosphate + octadecanoate (n-C18:0) in the cytosol. Phospholipase A1 (phosphatidate, n-C18:0), encoded by Aliivibrio_sp._A2_bc49__testmultiplegenomes.RAST.CDS.728.
- 2-octadecanoyl-sn-glycerol 3-phosphate + H2O → Glycerol 3-phosphate + 2 H+ + octadecanoate (n-C18:0) in the cytosol. Lysophospholipase L2 (2-acylglycerophosphotidate, n-C18:0) (EC 3.1.1.5), encoded by (Aliivibrio_sp._A2_bc49__testmultiplegenomes.RAST.CDS.4148 or Aliivibrio_sp._A2_bc49__testmultiplegenomes.RAST.CDS.4099) or (Aliivibrio_sp._A2_bc49__testmultiplegenomes.RAST.CDS.2522 or Aliivibrio_sp._A2_bc49__testmultiplegenomes.RAST.CDS.1276).
- Glycerol 3-phosphate + cis-octadec-11-enoyl-[acyl-carrier protein] (n-C18:1) → 1-octadec-11-enoyl-sn-glycerol 3-phosphate + acyl carrier protein in the cytosol. glycerol-3-phosphate acyltransferase (C18:1) (EC 2.3.1.15), encoded by Aliivibrio_sp._A2_bc49__testmultiplegenomes.RAST.CDS.2559.
- 1-octadec-11-enoyl-sn-glycerol 3-phosphate + cis-octadec-11-enoyl-[acyl-carrier protein] (n-C18:1) → acyl carrier protein + 1,2-dioctadec-11-enoyl-sn-glycerol 3-phosphate in the cytosol. 1-octadec-7-enoyl-sn-glycerol 3-phosphate O-acyltransferase (n-C18:1) (EC 2.3.1.51), encoded by Aliivibrio_sp._A2_bc49__testmultiplegenomes.RAST.CDS.2016 or Aliivibrio_sp._A2_bc49__testmultiplegenomes.RAST.CDS.2017.
- CTP + H+ + 1,2-dioctadec-11-enoyl-sn-glycerol 3-phosphate → CDP-1,2-dioctadec-11-enoylglycerol + Diphosphate in the cytosol. CDP-diacylglycerol synthetase (n-C18:1) (EC 2.7.7.41), encoded by Aliivibrio_sp._A2_bc49__testmultiplegenomes.RAST.CDS.294.
- CDP-1,2-dioctadec-11-enoylglycerol + Glycerol 3-phosphate → CMP + H+ + Phosphatidylglycerophosphate (dioctadec-11-enoyl, n-C18:1) in the cytosol. Phosphatidylglycerol synthase (n-C18:1) (EC 2.7.8.5), encoded by Aliivibrio_sp._A2_bc49__testmultiplegenomes.RAST.CDS.646.
- H2O + Phosphatidylglycerophosphate (dioctadec-11-enoyl, n-C18:1) → Phosphatidylglycerol (dioctadec-11-enoyl, n-C18:1) + phosphate in the cytosol. phosphatidylglycerol phosphate phosphatase (n-C18:1) (EC 3.1.3.27), encoded by Aliivibrio_sp._A2_bc49__testmultiplegenomes.RAST.CDS.1680 or Aliivibrio_sp._A2_bc49__testmultiplegenomes.RAST.CDS.737.
- CDP-1,2-dioctadec-11-enoylglycerol + L-serine → CMP + H+ + phosphatidylserine (dioctadec-11-enoyl, n-C18:1) in the cytosol. Phosphatidylserine syntase (n-C18:1) (EC 2.7.8.8), encoded by Aliivibrio_sp._A2_bc49__testmultiplegenomes.RAST.CDS.2573.
- H+ + phosphatidylserine (dioctadec-11-enoyl, n-C18:1) → CO2 + phosphatidylethanolamine (dioctadec-11-enoyl, n-C18:1) in the cytosol. Phosphatidylserine decarboxylase (n-C18:1) (EC 4.1.1.65), encoded by Aliivibrio_sp._A2_bc49__testmultiplegenomes.RAST.CDS.2665.
- 1-octadec-11-enoyl-sn-glycerol 3-phosphate + H2O → Glycerol 3-phosphate + H+ + octadecenoate (n-C18:1) in the cytosol. Lysophospholipase L1 (2-acylglycerophosphotidate, n-C18:1), encoded by (Aliivibrio_sp._A2_bc49__testmultiplegenomes.RAST.CDS.4148 or Aliivibrio_sp._A2_bc49__testmultiplegenomes.RAST.CDS.4099) or (Aliivibrio_sp._A2_bc49__testmultiplegenomes.RAST.CDS.2522 or Aliivibrio_sp._A2_bc49__testmultiplegenomes.RAST.CDS.1276).
- fa4coa,Anteiso-C15:0 CoA Anteisopentadecanoyl-CoA + Glycerol 3-phosphate + H+ → 1-anteisopentadecanoyl-sn-glycerol 3-phosphate (12-methyl-tetradecanoyl, anteiso-C15) + CoA in the cytosol. anteisopentadecanoyl-glycerol-3-phosphate O-acyltransferase, encoded by Aliivibrio_sp._A2_bc49__testmultiplegenomes.RAST.CDS.2559.
- fa12coa,Anteiso-C17:0 CoA Anteisoheptadecanoyl-CoA + Glycerol 3-phosphate → 1-anteisoheptadecanoyl-sn-glycerol 3-phosphate (14-methyl-hexadecanoyl, anteiso-C17) + CoA in the cytosol. anteisoheptadecanoyl-glycerol-3-phosphate O-acyltransferase, encoded by Aliivibrio_sp._A2_bc49__testmultiplegenomes.RAST.CDS.2559.
- Glycerol 3-phosphate + H+ + fa1coa,Iso-C14:0 CoA Isotetradecanoyl-CoA → 1-isotetradecanoyl-sn-glycerol 3-phosphate (12-methyl-tridecanoyl, iso-C14) + CoA in the cytosol. isotetradecanoyl-glycerol-3-phosphate O-acyltransferase, encoded by Aliivibrio_sp._A2_bc49__testmultiplegenomes.RAST.CDS.2559.
- Glycerol 3-phosphate + H+ + fa3coa,Iso-C15:0 CoA Isopentadecanoyl-CoA → 1-isopentadecanoyl-sn-glycerol 3-phosphate (13-methyl-tetradecanoyl, iso-C15) + CoA in the cytosol. isopentadecanoyl-glycerol-3-phosphate O-acyltransferase, encoded by Aliivibrio_sp._A2_bc49__testmultiplegenomes.RAST.CDS.2559.
- Glycerol 3-phosphate + H+ + fa6coa,Iso-C16:0 CoA Isohexadecanoyl-CoA → 1-isohexadecanoyl-sn-glycerol 3-phosphate (14-methyl-pentadecanoyl, iso-C16) + CoA in the cytosol. isohexadecanoyl-glycerol-3-phosphate O-acyltransferase, encoded by Aliivibrio_sp._A2_bc49__testmultiplegenomes.RAST.CDS.2559.
- Glycerol 3-phosphate + fa11coa, Iso-C17:0 CoA Isoheptadecanoyl-CoA → 1-isoheptadecanoyl-sn-glycerol 3-phosphate (15-methyl-hexadecanoyl, iso-C17) + CoA in the cytosol. isoheptadecanoyl-glycerol-3-phosphate O-acyltransferase, encoded by Aliivibrio_sp._A2_bc49__testmultiplegenomes.RAST.CDS.2559.
- Glycerol 3-phosphate + NAD+ ⇌ Dihydroxyacetone phosphate + H+ + NADH in the cytosol. Glycerol-3-Phosphate Dehydrogenase (NAD) (EC 1.1.1.8, 1.1.1.94), encoded by Aliivibrio_sp._A2_bc49__testmultiplegenomes.RAST.CDS.2648.
- Dihydroxyacetone phosphate + H2O → glycerone + phosphate in the cytosol. Alkaline Phosphatase (EC 3.1.3, 3.1.3.1, 3.1.3.2), encoded by Aliivibrio_sp._A2_bc49__testmultiplegenomes.RAST.CDS.876.
- Glycerol 3-phosphate + NADP+ → Dihydroxyacetone phosphate + H+ + NADPH in the cytosol. glycerol-3-phosphate dehydrogenase (NADP) (EC 1.1.1.94), encoded by Aliivibrio_sp._A2_bc49__testmultiplegenomes.RAST.CDS.2648.
- Glycerol 3-phosphate + Ubiquinone-8 → Dihydroxyacetone phosphate + Ubiquinol-8 in the cytosol. glycerol-3-phosphate dehydrogenase (ubiquinone-8), encoded by (Aliivibrio_sp._A2_bc49__testmultiplegenomes.RAST.CDS.2986 or Aliivibrio_sp._A2_bc49__testmultiplegenomes.RAST.CDS.2985) or Aliivibrio_sp._A2_bc49__testmultiplegenomes.RAST.CDS.2994 or (Aliivibrio_sp._A2_bc49__testmultiplegenomes.RAST.CDS.2995 and Aliivibrio_sp._A2_bc49__testmultiplegenomes.RAST.CDS.2996).
- Glycerol 3-phosphate + Menaquinone 8 → Dihydroxyacetone phosphate + Menaquinol 8 in the cytosol. glycerol-3-phosphate dehydrogenase (menaquinone-8), encoded by (Aliivibrio_sp._A2_bc49__testmultiplegenomes.RAST.CDS.2986 or Aliivibrio_sp._A2_bc49__testmultiplegenomes.RAST.CDS.2985) or (Aliivibrio_sp._A2_bc49__testmultiplegenomes.RAST.CDS.2996 and Aliivibrio_sp._A2_bc49__testmultiplegenomes.RAST.CDS.2995).
- 2-Demethylmenaquinone 8 + Glycerol 3-phosphate → 2-Demethylmenaquinol 8 + Dihydroxyacetone phosphate in the cytosol. glycerol-3-phosphate dehydrogenase (demethylmenaquinone-8) (EC 1.1.99.5), encoded by (Aliivibrio_sp._A2_bc49__testmultiplegenomes.RAST.CDS.2986 or Aliivibrio_sp._A2_bc49__testmultiplegenomes.RAST.CDS.2985) or (Aliivibrio_sp._A2_bc49__testmultiplegenomes.RAST.CDS.2996 and Aliivibrio_sp._A2_bc49__testmultiplegenomes.RAST.CDS.2995).
- FAD + Glycerol 3-phosphate → Dihydroxyacetone phosphate + FADH2 in the cytosol. glycerol 3 phosphate dehydrogenase FAD irreversible, encoded by Aliivibrio_sp._A2_bc49__testmultiplegenomes.RAST.CDS.2996 or Aliivibrio_sp._A2_bc49__testmultiplegenomes.RAST.CDS.2995 or (Aliivibrio_sp._A2_bc49__testmultiplegenomes.RAST.CDS.2985 or Aliivibrio_sp._A2_bc49__testmultiplegenomes.RAST.CDS.2986).
- CDP-1,2-dianteisopentadecanoylglycerol (12-methyl-tetradecanoyl, anteiso-C15) + Glycerol 3-phosphate → CMP + H+ + Phosphatidylglycerophosphate (12-methyl-tetradecanoyl, anteiso-C15) in the cytosol. anteisopentadecanoyl-CDPdiacylglycerolsn-glycerol-3-phosphate 3-phosphatidyltransferase, encoded by Aliivibrio_sp._A2_bc49__testmultiplegenomes.RAST.CDS.646.
- H2O + Phosphatidylglycerophosphate (12-methyl-tetradecanoyl, anteiso-C15) → Phosphatidylglycerol (12-methyl-tetradecanoyl, anteiso-C15) + phosphate in the cytosol. anteisopentadecanoyl-Phosphatidylglycerophosphate phosphohydrolase, encoded by Aliivibrio_sp._A2_bc49__testmultiplegenomes.RAST.CDS.1680 or Aliivibrio_sp._A2_bc49__testmultiplegenomes.RAST.CDS.737.
- CDP-1,2-dianteisoheptadecanoylglycerol (14-methyl-hexadecanoyl, anteiso-C17) + Glycerol 3-phosphate → CMP + H+ + Phosphatidylglycerophosphate (14-methyl-hexadecanoyl, anteiso-C17) in the cytosol. anteisoheptadecanoyl-CDPdiacylglycerolsn-glycerol-3-phosphate 3-phosphatidyltransferase, encoded by Aliivibrio_sp._A2_bc49__testmultiplegenomes.RAST.CDS.646.
- H2O + Phosphatidylglycerophosphate (14-methyl-hexadecanoyl, anteiso-C17) → Phosphatidylglycerol (14-methyl-hexadecanoyl, anteiso-C17) + phosphate in the cytosol. anteisoheptadecanoyl-Phosphatidylglycerophosphate phosphohydrolase, encoded by Aliivibrio_sp._A2_bc49__testmultiplegenomes.RAST.CDS.1680 or Aliivibrio_sp._A2_bc49__testmultiplegenomes.RAST.CDS.737.
- CDP-1,2-diisotetradecanoylglycerol (12-methyl-tridecanoyl, iso-C14) + Glycerol 3-phosphate → CMP + H+ + Phosphatidylglycerophosphate (12-methyltridecanoyl, iso-C14) in the cytosol. isotetradecanoyl-CDPdiacylglycerolsn-glycerol-3-phosphate 3-phosphatidyltransferase, encoded by Aliivibrio_sp._A2_bc49__testmultiplegenomes.RAST.CDS.646.
- H2O + Phosphatidylglycerophosphate (12-methyltridecanoyl, iso-C14) → Phosphatidylglycerol (12-methyltridecanoyl, iso-C14) + phosphate in the cytosol. isotetradecanoyl-Phosphatidylglycerophosphate phosphohydrolase, encoded by Aliivibrio_sp._A2_bc49__testmultiplegenomes.RAST.CDS.1680 or Aliivibrio_sp._A2_bc49__testmultiplegenomes.RAST.CDS.737.
- CDP-1,2-diisopentadecanoylglycerol (13-methyl-tetradecanoyl, iso-C15) + Glycerol 3-phosphate → CMP + H+ + Phosphatidylglycerophosphate (13-methyltetradecanoyl, iso-C15) in the cytosol. isopentadecanoyl-CDPdiacylglycerolsn-glycerol-3-phosphate 3-phosphatidyltransferase, encoded by Aliivibrio_sp._A2_bc49__testmultiplegenomes.RAST.CDS.646.
- H2O + Phosphatidylglycerophosphate (13-methyltetradecanoyl, iso-C15) → Phosphatidylglycerol (13-methyltetradecanoyl, iso-C15) + phosphate in the cytosol. isopentadecanoyl-Phosphatidylglycerophosphate phosphohydrolase, encoded by Aliivibrio_sp._A2_bc49__testmultiplegenomes.RAST.CDS.1680 or Aliivibrio_sp._A2_bc49__testmultiplegenomes.RAST.CDS.737.
- CDP-1,2-diisohexadecanoylglycerol (14-methyl-pentadecanoyl, iso-C16) + Glycerol 3-phosphate → CMP + H+ + Phosphatidylglycerophosphate (14-methylpentadecanoyl, iso-C16) in the cytosol. isohexadecanoyl-CDPdiacylglycerolsn-glycerol-3-phosphate 3-phosphatidyltransferase, encoded by Aliivibrio_sp._A2_bc49__testmultiplegenomes.RAST.CDS.646.